AGORA2 Escherichia coli KTE121: Squalene and cholesterol synthesis
Organism: Escherichia coli KTE121
4 reactions and 8 genes.

reaction | equation | compartment | EC | gene rule | PMID
DPMVDc: Diphosphomevalonate Decarboxylase, Cytosol | (R)-5-Diphosphomevalonate + ATP -> ADP + Carbon dioxide + Isopentenyl diphosphate + hydrogenphosphate | cytosol | - | WP_001550408.1 | -
IPDDI: Isopentenyl-Diphosphate D-Isomerase | Isopentenyl diphosphate <-> Dimethylallyl diphosphate | cytosol | 5.3.3.2 | A1Y9_RS12360 or WP_001192799.1 | -
FDPDPL: (2E,6E)-farnesyl-diphosphate diphosphate-lyase(alpha-farnesene-forming) | Farnesyl diphosphate <-> alpha-Farnesene + Diphosphate | cytosol | - | A1Y9_RS15335 or WP_001551407.1 | -
MEVK1c: Mevalonate Kinase (ATP) Cytosol | ATP + (R)-mevalonate -> (R)-5-phosphonatomevalonate(3-) + ADP + proton | cytosol | - | WP_001550716.1 or A1Y9_RS15235 or WP_001551858.1 | -

Genes: WP_001550408.1, A1Y9_RS15335, WP_001551407.1, A1Y9_RS12360, WP_001192799.1, WP_001550716.1, A1Y9_RS15235, WP_001551858.1